Galactose metabolism in Pelodictyon luteolum (strain DSM 273)
Subsystem of Path2Models BMID000000141543, a genome-scale metabolic model of Pelodictyon luteolum (strain DSM 273). It holds 11 reactions and 10 genes.
The model assigns no subsystems; reactions are grouped by the KEGG pathway of their KEGG reaction, so a group may be only a fragment of its pathway. Arrows are two-way because the pipeline did not curate directions.

1. ATP:alpha-D-glucose 6-phosphotransferase, EC 2.7.1.1, 2.7.1.2
   H(+) + alpha-D-glucose 6-phosphate(2-) + ADP <=> ATP + alpha-D-glucose  (intracellular)
   Genes: Plut_0225

2. alpha-D-Glucose 6-phosphate phosphohydrolase, EC 3.1.3.9
   H2O + alpha-D-glucose 6-phosphate(2-) <=> phosphate + alpha-D-glucose  (intracellular)
   Genes: Plut_0225

3. ATP:D-tagatose-6-phosphate 1-phosphotransferase, EC 2.7.1.11, 2.7.1.144, 2.7.1.145, 2.7.1.56
   H(+) + D-tagatose 1,6-bisphosphate + ADP <=> ATP + D-tagatofuranose 6-phosphate(2-)  (intracellular)
   Genes: Plut_1600 or Plut_2022

4. CTP:D-Tagatose 6-phosphate 1-phosphotransferase, EC 2.7.1.11
   2 H(+) + D-tagatose 1,6-bisphosphate + CDP <=> CTP(3-) + D-tagatofuranose 6-phosphate(2-)  (intracellular)
   Genes: Plut_1600 or Plut_2022

5. UTP:D-Tagatose 6-phosphate 1-phosphotransferase, EC 2.7.1.11
   2 H(+) + D-tagatose 1,6-bisphosphate + UDP <=> UTP (3-) + D-tagatofuranose 6-phosphate(2-)  (intracellular)
   Genes: Plut_1600 or Plut_2022

6. ITP:D-Tagatose 6-phosphate 1-phosphotransferase, EC 2.7.1.11
   2 H(+) + D-tagatose 1,6-bisphosphate + IDP <=> ITP(3-) + D-tagatofuranose 6-phosphate(2-)  (intracellular)
   Genes: Plut_1600 or Plut_2022

7. UTP:alpha-D-glucose-1-phosphate uridylyltransferase, EC 2.7.7.9
   H(+) + diphosphate(3-) + UDP-D-glucose(2-) <=> H(+) + UTP (3-) + alpha-D-glucose 1-phosphate(2-)  (intracellular)
   Genes: MetaCyc_GHDM_427_MONOMER

8. alpha-D-Glucose 1-phosphate 1,6-phosphomutase, EC 5.4.2.10, 5.4.2.2, 5.4.2.5, 5.4.2.6, 5.4.2.8
   alpha-D-glucose 6-phosphate(2-) <=> alpha-D-glucose 1-phosphate(2-)  (intracellular)
   Genes: MetaCyc_GHDM_1768_MONOMER or MetaCyc_GHDM_1746_MONOMER

9. UDP-glucose:alpha-D-galactose-1-phosphate uridylyltransferase, EC 2.7.7.12
   alpha-D-galactose 1-phosphate(2-) + UDP-D-glucose(2-) <=> alpha-D-glucose 1-phosphate(2-) + UDP-alpha-D-galactose  (intracellular)

10. UDP-glucose 4-epimerase, EC 5.1.3.2
   UDP-D-glucose(2-) <=> UDP-alpha-D-galactose  (intracellular)
   Genes: Plut_0420 or MetaCyc_GHDM_431_MONOMER or MetaCyc_GHDM_1849_MONOMER or MetaCyc_GHDM_1852_MONOMER

11. UDP-D-galactopyranose furanomutase, EC 5.4.99.9
   UDP-alpha-D-galactose <=> UDP-alpha-D-galactofuranose  (intracellular)